2775506928_genes (wtscott31/megasphaera-mjr8396c-gem): pyrimidine deoxyribonucleotides biosynthesis from CTP
Organism: Megasphaera sp. MJR8396C
6 reactions and 8 genes.

1. ATP phosphohydrolase (protein-secreting) (rxn00062_c0), EC 7.1.2.2
   H2O + ATP => Phosphate + H+ + ADP  (cytosol)
   Genes: 2776382210 or 2776381581 or 2776382163 or 2776383005

2. dCDP nucleotidohydrolase (rxn01221_c0), EC 3.6.1.9, 3.6.1.12, 3.6.1.65
   H2O + dCDP => Phosphate + 2 H+ + dCMP  (cytosol)
   Genes: 2776383131

3. ATP:(d)GMP phosphotransferase (rxn01509_c0), EC 2.7.4.8
   H+ + ATP + dGMP <=> ADP + dGDP  (cytosol)
   Genes: 2776383150

4. 5,10-Methylenetetrahydrofolate:dUMP C-methyltransferase (rxn01520_c0), EC 2.1.1.45
   5-10-Methylenetetrahydrofolate + dUMP => Dihydrofolate + dTMP  (cytosol)
   Genes: 2776382921

5. TMDSf (rxn11007_c0), EC 2.1.1.45
   5-10-Methylenetetrahydrofolate + dUMP + FMNH2 <=> H+ + FMN + Tetrahydrofolate + dTMP  (cytosol)
   Genes: 2776382921

6. ATP:deoxynucleoside-phosphate phosphotransferase (rxn06630_c0), EC 2.7.4.25, 2.7.4.14, 2.7.4.13
   ATP + Deoxynucleoside phosphate <=> ADP + Deoxynucleoside diphosphate  (cytosol)
   Genes: 2776382369